AGORA 1.03 Fusobacterium gonidiaformans ATCC 25563: Glutathione metabolism
Organism: Fusobacterium gonidiaformans ATCC 25563
4 reactions and 5 genes.

reaction | equation | compartment | EC | gene rule | PMID
5GLUP5T1: (5-Glutamyl)-peptide:amino-acid 5-glutamyltransferase | L-3-Cyanoalanine + L-glutamate(1-) + H+ <=> gamma-Glutamyl-beta-cyanoalanine + H2O | cytosol | - | 469615.3.peg.1429 | -
5GLUP5T2: (5-Glutamyl)-peptide:amino-acid 5-glutamyltransferase | L-3-Cyanoalanine + L-glutamate(1-) + 2 H+ => gamma-Glutamyl-3-aminopropiononitrile + CO2 + H2O | cytosol | - | 469615.3.peg.1429 | -
AMPTASECG: Alanyl Aminopeptidase (Cys-Gly) | L-cysteinylglycine + H2O => L-cysteine + Glycine | cytosol | 3.4.11.1, 3.4.11.2, 3.4.11.23 | 469615.3.peg.1341 or 469615.3.peg.45 or 469615.3.peg.56 or 469615.3.peg.748 | -
GGTA: Gamma-glutamyltransferase | L-cysteinylglycine + L-glutamate(1-) => Reduced glutathione + H2O | cytosol | - | 469615.3.peg.1429 | -

Genes: 469615.3.peg.1429, 469615.3.peg.1341, 469615.3.peg.45, 469615.3.peg.56, 469615.3.peg.748